Model Exported from COBRA Toolbox (emilpaulitz/PCM): fatty acid synthesis
Organism: an organism or community that the file does not name
67 reactions and 22 genes.

1. A-CoA carboxylase, EC 6.4.1.2
   Adenosine 5-triphosphate + [FA0705] CoA 2:0 [Acetyl coenzyme A] + Bicarbonate + 0.659072 prot_G00604 + 0.449511 prot_G01335 + 0.209192 prot_G01466 + 0.513437 prot_P56765 => Adenosine 5-diphosphate + Orthophosphate + H+, proton + [FA0705] CoA 3:1;O2 [Malonyl-Coenzyme A]  (chloroplast)
   Genes: ATBla_1_2G37200 and ATBla_1_5G23370 and ATBla_1_5G35700 and AtCg00500

2. enoyl-(acyl carrier protein) reductase, EC 1.3.1.9
   [FA0706] 4:1(2E)-acp [But-2-enoyl-(acyl-carrier-protein)] + NADH + H+, proton + 0.44804 prot_standard => [FA0706] 4:0-acp [Butyryl-(acyl-carrier-protein)] + NAD+  (chloroplast)

3. ketoacyl-(ACP) synthase I, EC 2.3.1.41
   [FA0706] 4:0-acp [Butyryl-(acyl-carrier-protein)] + H+, proton + Malonyl-acyl-carrier-protein + 0.021103 prot_G01451 => holo-[acyl-carrier-protein] + CO2, carbon dioxide + [FA0706] 6:1;O-acp [3-Oxohexanoyl-(acyl-carrier-protein)]  (chloroplast)
   Genes: ATBla_1_5G45420

4. malonyl-CoA:[acyl-carrier-protein] S-malonyltransferase, EC 2.3.1.39, 2.3.1.85, 2.3.1.86, 2.3.1.-
   [FA0705] CoA 3:1;O2 [Malonyl-Coenzyme A] + holo-[acyl-carrier-protein] + 0.00561551 prot_G00486 => Malonyl-acyl-carrier-protein + CoA  (chloroplast)
   Genes: ATBla_1_2G29520

5. ketoacyl-(ACP) synthase III, EC 2.3.1.180
   [FA0705] CoA 2:0 [Acetyl coenzyme A] + H+, proton + Malonyl-acyl-carrier-protein + 0.352272 prot_G00264 => [FA0706] 4:0-acp [Acetoacetyl-(acyl-carrier-protein)] + CO2, carbon dioxide + CoA  (chloroplast)
   Genes: ATBla_1_1G55350

6. 3-oxoacyl-(acyl-carrier-protein) reductase, EC 1.1.1.100
   [FA0706] 4:0-acp [Acetoacetyl-(acyl-carrier-protein)] + NADPH + H+, proton + 0.0223866 prot_G00414 => NADP+ + [FA0706] 4:0;3OH-acp [(3R)-3-Hydroxybutanoyl-(acyl-carrier-protein)]  (chloroplast)
   Genes: ATBla_1_1G32610

7. 3-hydroxyacyl-(acyl-carrier-protein) dehydratase, EC 4.2.1.59
   [FA0706] 4:0;3OH-acp [(3R)-3-Hydroxybutanoyl-(acyl-carrier-protein)] + 0.926184 prot_G00540 => [FA0706] 4:1(2E)-acp [But-2-enoyl-(acyl-carrier-protein)] + H2O, water  (chloroplast)
   Genes: ATBla_1_2G22150

8. acyl-ACP Thioesterase, EC 3.1.2.14
   H2O, water + [FA0706] 16:0-acp [Hexadecanoyl-[acyl-carrier-protein]] + 1.74689 prot_G00340 => H+, proton + holo-[acyl-carrier-protein] + [FA0101] FA 16:0  (chloroplast)
   Genes: ATBla_1_1G17380

9. enoyl-(acyl carrier protein) reductase, EC 1.3.1.9
   NADH + H+, proton + [FA0706] 6:1(2E)-acp [trans-Hex-2-enoyl-(acyl-carrier-protein)] + 0.44804 prot_standard => [FA0706] 6:0-acp [Hexanoyl-(acyl-carrier-protein)] + NAD+  (chloroplast)

10. ketoacyl-(ACP) synthase I, EC 2.3.1.41
   H+, proton + Malonyl-acyl-carrier-protein + [FA0706] 6:0-acp [Hexanoyl-(acyl-carrier-protein)] + 0.021103 prot_G01451 => holo-[acyl-carrier-protein] + CO2, carbon dioxide + [FA0706] 8:1;O-acp [3-Oxooctanoyl-(acyl-carrier-protein)]  (chloroplast)
   Genes: ATBla_1_5G45420

11. dodecanoyl-[acyl-carrier-protein] hydrolase (reversible), EC 3.1.2.21
   H+, proton + holo-[acyl-carrier-protein] + Dodecanoic acid + 146.683 prot_Q42561 => H2O, water + [FA0706] 12:0-acp [Lauroyl-(acyl-carrier-protein)]  (chloroplast)
   Genes: At3g25110

12. acyl-ACP Thioesterase, EC 3.1.2.14
   H2O, water + [FA0706] 16:0-acp [Hexadecanoyl-[acyl-carrier-protein]] + 1.56396 prot_G00931 => H+, proton + holo-[acyl-carrier-protein] + [FA0101] FA 16:0  (chloroplast)
   Genes: ATBla_1_3G34200

13. enoyl-(acyl carrier protein) reductase, EC 1.3.1.9
   NADH + H+, proton + [FA0706] 8:1(2E)-acp [trans-Oct-2-enoyl-(acyl-carrier-protein)] + 0.44804 prot_standard => [FA0706] 8:0-acp [Octanoyl-(acyl-carrier-protein)] + NAD+  (chloroplast)

14. ketoacyl-(ACP) synthase I, EC 2.3.1.41
   H+, proton + Malonyl-acyl-carrier-protein + [FA0706] 8:0-acp [Octanoyl-(acyl-carrier-protein)] + 0.021103 prot_G01451 => holo-[acyl-carrier-protein] + CO2, carbon dioxide + [FA0706] 10:1;O-acp [3-Oxodecanoyl-(acyl-carrier-protein)]  (chloroplast)
   Genes: ATBla_1_5G45420

15. dodecanoyl-[acyl-carrier-protein] hydrolase (reversible), EC 3.1.2.21
   H+, proton + holo-[acyl-carrier-protein] + Dodecanoic acid + 3.57146 prot_Q9SV64 => H2O, water + [FA0706] 12:0-acp [Lauroyl-(acyl-carrier-protein)]  (chloroplast)
   Genes: At4g13050

16. acyl-ACP Thioesterase, EC 3.1.2.14
   H2O, water + [FA0706] 18:0-acp [Stearoyl-(acyl-carrier-protein)] + 1.74689 prot_G00340 => H+, proton + holo-[acyl-carrier-protein] + [FA0101] FA 18:0  (chloroplast)
   Genes: ATBla_1_1G17380

17. enoyl-(acyl carrier protein) reductase, EC 1.3.1.9
   NADH + H+, proton + [FA0706] 10:1(2E)-acp [10:1(2E)-acp [trans-Dec-2-enoyl-(acyl-carrier-protein)]] + 0.44804 prot_standard => [FA0706] 10:0-acp [Decanoyl-(acyl-carrier-protein)] + NAD+  (chloroplast)

18. ketoacyl-(ACP) synthase I, EC 2.3.1.41
   H+, proton + Malonyl-acyl-carrier-protein + [FA0706] 10:0-acp [Decanoyl-(acyl-carrier-protein)] + 0.021103 prot_G01451 => holo-[acyl-carrier-protein] + CO2, carbon dioxide + [FA0706] 12:1;O-acp [3-Oxododecanoyl-(acyl-carrier-protein)]  (chloroplast)
   Genes: ATBla_1_5G45420

19. octanoyl-[acyl-carrier protein] hydrolase (reversible), EC 3.1.2.21
   holo-[acyl-carrier-protein] + Octanoic acid + 0.44804 prot_standard => H2O, water + [FA0706] 8:0-acp [Octanoyl-(acyl-carrier-protein)]  (chloroplast)

20. acyl-ACP Thioesterase, EC 3.1.2.14
   H2O, water + [FA0706] 18:0-acp [Stearoyl-(acyl-carrier-protein)] + 1.56396 prot_G00931 => H+, proton + holo-[acyl-carrier-protein] + [FA0101] FA 18:0  (chloroplast)
   Genes: ATBla_1_3G34200

21. enoyl-(acyl carrier protein) reductase, EC 1.3.1.9
   NADH + H+, proton + [FA0706] 12:1(2E)-acp [trans-Dodec-2-enoyl-(acyl-carrier-protein)] + 0.44804 prot_standard => [FA0706] 12:0-acp [Lauroyl-(acyl-carrier-protein)] + NAD+  (chloroplast)

22. ketoacyl-(ACP) synthase I, EC 2.3.1.41
   H+, proton + Malonyl-acyl-carrier-protein + [FA0706] 12:0-acp [Lauroyl-(acyl-carrier-protein)] + 0.021103 prot_G01451 => holo-[acyl-carrier-protein] + CO2, carbon dioxide + [FA0706] 14:1;O-acp [3-Oxotetradecanoyl-(acyl-carrier-protein)]  (chloroplast)
   Genes: ATBla_1_5G45420

23. decanoyl-[acyl-carrier protein] hydrolase (reversible), EC 3.1.2.21
   H+, proton + holo-[acyl-carrier-protein] + Decanoic acid + 0.44804 prot_standard => H2O, water + [FA0706] 10:0-acp [Decanoyl-(acyl-carrier-protein)]  (chloroplast)

24. acyl-ACP Thioesterase, EC 3.1.2.14
   H2O, water + [FA0706] 18:1(9Z)-acp [Oleoyl-(acyl-carrier-protein)] + 1.74689 prot_G00340 => H+, proton + holo-[acyl-carrier-protein] + [FA0101] FA 18:1(9Z)  (chloroplast)
   Genes: ATBla_1_1G17380

25. enoyl-(acyl carrier protein) reductase, EC 1.3.1.9
   NADH + H+, proton + [FA0706] 14:1(2E)-acp [trans-Tetradec-2-enoyl-(acyl-carrier-protein)] + 0.44804 prot_standard => [FA0706] 14:0-acp [Tetradecanoyl-(acyl-carrier-protein)] + NAD+  (chloroplast)

26. ketoacyl-(ACP) synthase I, EC 2.3.1.41
   H+, proton + Malonyl-acyl-carrier-protein + [FA0706] 14:0-acp [Tetradecanoyl-(acyl-carrier-protein)] + 0.021103 prot_G01451 => holo-[acyl-carrier-protein] + CO2, carbon dioxide + [FA0706] 16:1;O-acp [3-Oxohexadecanoyl-(acyl-carrier-protein)]  (chloroplast)
   Genes: ATBla_1_5G45420

27. 3-oxoacyl-(acyl-carrier-protein) reductase, EC 1.1.1.100
   NADPH + H+, proton + [FA0706] 16:1;O-acp [3-Oxohexadecanoyl-(acyl-carrier-protein)] + 0.0223866 prot_G00414 => NADP+ + [FA0706] 16:0;O-acp [(3R)-3-Hydroxypalmitoyl-(acyl-carrier-protein)]  (chloroplast)
   Genes: ATBla_1_1G32610

28. 3-hydroxyacyl-(acyl-carrier-protein) dehydratase, EC 4.2.1.59
   [FA0706] 16:0;O-acp [(3R)-3-Hydroxypalmitoyl-(acyl-carrier-protein)] + 0.926184 prot_G00540 => H2O, water + [FA0706] 16:1(2E)-acp [trans-Hexadec-2-enoyl-(acyl-carrier-protein)]  (chloroplast)
   Genes: ATBla_1_2G22150

29. acyl-ACP Thioesterase, EC 3.1.2.14
   H2O, water + [FA0706] 18:1(9Z)-acp [Oleoyl-(acyl-carrier-protein)] + 1.56396 prot_G00931 => H+, proton + holo-[acyl-carrier-protein] + [FA0101] FA 18:1(9Z)  (chloroplast)
   Genes: ATBla_1_3G34200

30. enoyl-(acyl carrier protein) reductase, EC 1.3.1.9
   NADH + H+, proton + [FA0706] 16:1(2E)-acp [trans-Hexadec-2-enoyl-(acyl-carrier-protein)] + 0.44804 prot_standard => [FA0706] 16:0-acp [Hexadecanoyl-[acyl-carrier-protein]] + NAD+  (chloroplast)

31. ketoacyl-(ACP) synthase II, EC 2.3.1.179
   H+, proton + Malonyl-acyl-carrier-protein + [FA0706] 16:0-acp [Hexadecanoyl-[acyl-carrier-protein]] + 0.44804 prot_standard => holo-[acyl-carrier-protein] + CO2, carbon dioxide + [FA0706] 18:1;O-acp [3-Oxostearoyl-(acyl-carrier-protein)]  (chloroplast)

32. 3-oxoacyl-(acyl-carrier-protein) reductase, EC 1.1.1.100
   NADPH + H+, proton + [FA0706] 18:1;O-acp [3-Oxostearoyl-(acyl-carrier-protein)] + 0.0223866 prot_G00414 => NADP+ + [FA0706] 18:0;O-acp [(R)-3-Hydroxyoctadecanoyl-(acyl-carrier-protein)]  (chloroplast)
   Genes: ATBla_1_1G32610

33. 3-hydroxyacyl-(acyl-carrier-protein) dehydratase, EC 4.2.1.59
   [FA0706] 18:0;O-acp [(R)-3-Hydroxyoctadecanoyl-(acyl-carrier-protein)] + 0.926184 prot_G00540 => H2O, water + [FA0706] 18:1(2E)-acp [trans-Octadec-2-enoyl-(acyl-carrier-protein)]  (chloroplast)
   Genes: ATBla_1_2G22150

34. dodecanoyl-[acyl-carrier-protein] hydrolase, EC 3.1.2.21
   H2O, water + [FA0706] 12:0-acp [Lauroyl-(acyl-carrier-protein)] + 0.00288514 prot_Q42561 => H+, proton + holo-[acyl-carrier-protein] + Dodecanoic acid  (chloroplast)
   Genes: At3g25110

35. enoyl-(acyl carrier protein) reductase, EC 1.3.1.9
   NADH + H+, proton + [FA0706] 18:1(2E)-acp [trans-Octadec-2-enoyl-(acyl-carrier-protein)] + 0.44804 prot_standard => [FA0706] 18:0-acp [Stearoyl-(acyl-carrier-protein)] + NAD+  (chloroplast)

36. stearoyl-(acyl-carrier-protein) 9-desaturase, EC 1.14.19.2
   O2, oxygen + 2 H+, proton + 2 Reduced ferredoxin + [FA0706] 18:0-acp [Stearoyl-(acyl-carrier-protein)] + 12.5843 prot_G00140 => 2 H2O, water + 2 Oxidized ferredoxin + [FA0706] 18:1(9Z)-acp [Oleoyl-(acyl-carrier-protein)]  (chloroplast)
   Genes: ATBla_1_1G42260

37. dodecanoyl-[acyl-carrier-protein] hydrolase, EC 3.1.2.21
   H2O, water + [FA0706] 12:0-acp [Lauroyl-(acyl-carrier-protein)] + 0.00298494 prot_Q9SV64 => H+, proton + holo-[acyl-carrier-protein] + Dodecanoic acid  (chloroplast)
   Genes: At4g13050

38. 3-oxoacyl-(acyl-carrier-protein) reductase, EC 1.1.1.100
   NADPH + H+, proton + [FA0706] 6:1;O-acp [3-Oxohexanoyl-(acyl-carrier-protein)] + 0.0223866 prot_G00414 => NADP+ + [FA0706] 6:0;O-acp [(R)-3-Hydroxyhexanoyl-(acyl-carrier-protein)]  (chloroplast)
   Genes: ATBla_1_1G32610

39. 3-hydroxyacyl-(acyl-carrier-protein) dehydratase, EC 4.2.1.59
   [FA0706] 6:0;O-acp [(R)-3-Hydroxyhexanoyl-(acyl-carrier-protein)] + 0.926184 prot_G00540 => H2O, water + [FA0706] 6:1(2E)-acp [trans-Hex-2-enoyl-(acyl-carrier-protein)]  (chloroplast)
   Genes: ATBla_1_2G22150

40. octanoyl-[acyl-carrier protein] hydrolase, EC 3.1.2.21
   H2O, water + [FA0706] 8:0-acp [Octanoyl-(acyl-carrier-protein)] + 0.44804 prot_standard => holo-[acyl-carrier-protein] + Octanoic acid  (chloroplast)

41. decanoyl-[acyl-carrier protein] hydrolase, EC 3.1.2.21
   H2O, water + [FA0706] 10:0-acp [Decanoyl-(acyl-carrier-protein)] + 0.44804 prot_standard => H+, proton + holo-[acyl-carrier-protein] + Decanoic acid  (chloroplast)

42. 3-oxoacyl-(acyl-carrier-protein) reductase, EC 1.1.1.100
   NADPH + H+, proton + [FA0706] 8:1;O-acp [3-Oxooctanoyl-(acyl-carrier-protein)] + 0.0223866 prot_G00414 => NADP+ + [FA0706] 8:1;O-acp [(3R)-3-Hydroxyoctanoyl-(acyl-carrier-protein)]  (chloroplast)
   Genes: ATBla_1_1G32610

43. 3-hydroxyacyl-(acyl-carrier-protein) dehydratase, EC 4.2.1.59
   [FA0706] 8:1;O-acp [(3R)-3-Hydroxyoctanoyl-(acyl-carrier-protein)] + 0.926184 prot_G00540 => H2O, water + [FA0706] 8:1(2E)-acp [trans-Oct-2-enoyl-(acyl-carrier-protein)]  (chloroplast)
   Genes: ATBla_1_2G22150

44. tetradecanoyl-[acyl-carrier protein] hydrolase, EC 3.1.2.14
   H2O, water + [FA0706] 14:0-acp [Tetradecanoyl-(acyl-carrier-protein)] + 1.8649 prot_Q42561 => holo-[acyl-carrier-protein] + Tetradecanoic acid  (chloroplast)
   Genes: At3g25110
   Note: Imported from aragem model, gpr from Uniprot

45. tetradecanoyl-[acyl-carrier protein] hydrolase, EC 3.1.2.14
   H2O, water + [FA0706] 14:0-acp [Tetradecanoyl-(acyl-carrier-protein)] + 1.92941 prot_Q9SV64 => holo-[acyl-carrier-protein] + Tetradecanoic acid  (chloroplast)
   Genes: At4g13050
   Note: Imported from aragem model, gpr from Uniprot

46. 3-hydroxyacyl-(acyl-carrier-protein) dehydratase, EC 4.2.1.59
   [FA0706] 8:1;O-acp [(3R)-3-Hydroxyoctanoyl-(acyl-carrier-protein)] + 0.918124 prot_G01295 => H2O, water + [FA0706] 8:1(2E)-acp [trans-Oct-2-enoyl-(acyl-carrier-protein)]  (chloroplast)
   Genes: ATBla_1_5G18540

47. 3-oxoacyl-(acyl-carrier-protein) reductase, EC 1.1.1.100
   NADPH + H+, proton + [FA0706] 10:1;O-acp [3-Oxodecanoyl-(acyl-carrier-protein)] + 0.0223866 prot_G00414 => NADP+ + [FA0706] 10:0;O-acp [(R)-3-Hydroxydecanoyl-(acyl-carrier-protein)]  (chloroplast)
   Genes: ATBla_1_1G32610

48. 3-hydroxyacyl-(acyl-carrier-protein) dehydratase, EC 4.2.1.59
   [FA0706] 10:0;O-acp [(R)-3-Hydroxydecanoyl-(acyl-carrier-protein)] + 0.926184 prot_G00540 => H2O, water + [FA0706] 10:1(2E)-acp [10:1(2E)-acp [trans-Dec-2-enoyl-(acyl-carrier-protein)]]  (chloroplast)
   Genes: ATBla_1_2G22150

49. 3-hydroxyacyl-(acyl-carrier-protein) dehydratase, EC 4.2.1.59
   [FA0706] 10:0;O-acp [(R)-3-Hydroxydecanoyl-(acyl-carrier-protein)] + 0.918124 prot_G01295 => H2O, water + [FA0706] 10:1(2E)-acp [10:1(2E)-acp [trans-Dec-2-enoyl-(acyl-carrier-protein)]]  (chloroplast)
   Genes: ATBla_1_5G18540

50. 3-oxoacyl-(acyl-carrier-protein) reductase, EC 1.1.1.100
   NADPH + H+, proton + [FA0706] 12:1;O-acp [3-Oxododecanoyl-(acyl-carrier-protein)] + 0.0223866 prot_G00414 => NADP+ + [FA0706] 12:0;O-acp [(R)-3-Hydroxydodecanoyl-(acyl-carrier-protein)]  (chloroplast)
   Genes: ATBla_1_1G32610

51. 3-hydroxyacyl-(acyl-carrier-protein) dehydratase, EC 4.2.1.59
   [FA0706] 12:0;O-acp [(R)-3-Hydroxydodecanoyl-(acyl-carrier-protein)] + 0.926184 prot_G00540 => H2O, water + [FA0706] 12:1(2E)-acp [trans-Dodec-2-enoyl-(acyl-carrier-protein)]  (chloroplast)
   Genes: ATBla_1_2G22150

52. 3-hydroxyacyl-(acyl-carrier-protein) dehydratase, EC 4.2.1.59
   [FA0706] 12:0;O-acp [(R)-3-Hydroxydodecanoyl-(acyl-carrier-protein)] + 0.918124 prot_G01295 => H2O, water + [FA0706] 12:1(2E)-acp [trans-Dodec-2-enoyl-(acyl-carrier-protein)]  (chloroplast)
   Genes: ATBla_1_5G18540

53. 3-oxoacyl-(acyl-carrier-protein) reductase, EC 1.1.1.100
   NADPH + H+, proton + [FA0706] 14:1;O-acp [3-Oxotetradecanoyl-(acyl-carrier-protein)] + 0.0223866 prot_G00414 => NADP+ + [FA0706] 14:0;O-acp [(3R)-3-Hydroxytetradecanoyl-(acyl-carrier-protein)]  (chloroplast)
   Genes: ATBla_1_1G32610

54. 3-hydroxyacyl-(acyl-carrier-protein) dehydratase, EC 4.2.1.59
   [FA0706] 14:0;O-acp [(3R)-3-Hydroxytetradecanoyl-(acyl-carrier-protein)] + 0.926184 prot_G00540 => H2O, water + [FA0706] 14:1(2E)-acp [trans-Tetradec-2-enoyl-(acyl-carrier-protein)]  (chloroplast)
   Genes: ATBla_1_2G22150

55. 3-hydroxyacyl-(acyl-carrier-protein) dehydratase, EC 4.2.1.59
   [FA0706] 14:0;O-acp [(3R)-3-Hydroxytetradecanoyl-(acyl-carrier-protein)] + 0.918124 prot_G01295 => H2O, water + [FA0706] 14:1(2E)-acp [trans-Tetradec-2-enoyl-(acyl-carrier-protein)]  (chloroplast)
   Genes: ATBla_1_5G18540

56. stearoyl-(acyl-carrier-protein) 9-desaturase, EC 1.14.19.2
   O2, oxygen + 2 H+, proton + 2 Reduced ferredoxin + [FA0706] 18:0-acp [Stearoyl-(acyl-carrier-protein)] + 13.0661 prot_G00415 => 2 H2O, water + 2 Oxidized ferredoxin + [FA0706] 18:1(9Z)-acp [Oleoyl-(acyl-carrier-protein)]  (chloroplast)
   Genes: ATBla_1_2G42920

57. stearoyl-(acyl-carrier-protein) 9-desaturase, EC 1.14.19.2
   O2, oxygen + 2 H+, proton + 2 Reduced ferredoxin + [FA0706] 18:0-acp [Stearoyl-(acyl-carrier-protein)] + 13.5207 prot_G00843 => 2 H2O, water + 2 Oxidized ferredoxin + [FA0706] 18:1(9Z)-acp [Oleoyl-(acyl-carrier-protein)]  (chloroplast)
   Genes: ATBla_1_3G11680

58. stearoyl-(acyl-carrier-protein) 9-desaturase, EC 1.14.19.2
   O2, oxygen + 2 H+, proton + 2 Reduced ferredoxin + [FA0706] 18:0-acp [Stearoyl-(acyl-carrier-protein)] + 13.1341 prot_G00680 => 2 H2O, water + 2 Oxidized ferredoxin + [FA0706] 18:1(9Z)-acp [Oleoyl-(acyl-carrier-protein)]  (chloroplast)
   Genes: ATBla_1_3G11690

59. stearoyl-(acyl-carrier-protein) 9-desaturase, EC 1.14.19.2
   O2, oxygen + 2 H+, proton + 2 Reduced ferredoxin + [FA0706] 18:0-acp [Stearoyl-(acyl-carrier-protein)] + 12.9675 prot_G00688 => 2 H2O, water + 2 Oxidized ferredoxin + [FA0706] 18:1(9Z)-acp [Oleoyl-(acyl-carrier-protein)]  (chloroplast)
   Genes: ATBla_1_3G11700

60. stearoyl-(acyl-carrier-protein) 9-desaturase, EC 1.14.19.2
   O2, oxygen + 2 H+, proton + 2 Reduced ferredoxin + [FA0706] 18:0-acp [Stearoyl-(acyl-carrier-protein)] + 13.1208 prot_G01527 => 2 H2O, water + 2 Oxidized ferredoxin + [FA0706] 18:1(9Z)-acp [Oleoyl-(acyl-carrier-protein)]  (chloroplast)
   Genes: ATBla_1_5G24050

61. stearoyl-(acyl-carrier-protein) 9-desaturase, EC 1.14.19.2
   O2, oxygen + 2 H+, proton + 2 Reduced ferredoxin + [FA0706] 18:0-acp [Stearoyl-(acyl-carrier-protein)] + 12.9325 prot_G01392 => 2 H2O, water + 2 Oxidized ferredoxin + [FA0706] 18:1(9Z)-acp [Oleoyl-(acyl-carrier-protein)]  (chloroplast)
   Genes: ATBla_1_5G24060

62. 3-hydroxyacyl-(acyl-carrier-protein) dehydratase, EC 4.2.1.59
   [FA0706] 6:0;O-acp [(R)-3-Hydroxyhexanoyl-(acyl-carrier-protein)] + 0.918124 prot_G01295 => H2O, water + [FA0706] 6:1(2E)-acp [trans-Hex-2-enoyl-(acyl-carrier-protein)]  (chloroplast)
   Genes: ATBla_1_5G18540

63. 3-hydroxyacyl-(acyl-carrier-protein) dehydratase, EC 4.2.1.59
   [FA0706] 18:0;O-acp [(R)-3-Hydroxyoctadecanoyl-(acyl-carrier-protein)] + 0.918124 prot_G01295 => H2O, water + [FA0706] 18:1(2E)-acp [trans-Octadec-2-enoyl-(acyl-carrier-protein)]  (chloroplast)
   Genes: ATBla_1_5G18540

64. 3-hydroxyacyl-(acyl-carrier-protein) dehydratase, EC 4.2.1.59
   [FA0706] 16:0;O-acp [(3R)-3-Hydroxypalmitoyl-(acyl-carrier-protein)] + 0.918124 prot_G01295 => H2O, water + [FA0706] 16:1(2E)-acp [trans-Hexadec-2-enoyl-(acyl-carrier-protein)]  (chloroplast)
   Genes: ATBla_1_5G18540

65. 3-hydroxyacyl-(acyl-carrier-protein) dehydratase, EC 4.2.1.59
   [FA0706] 4:0;3OH-acp [(3R)-3-Hydroxybutanoyl-(acyl-carrier-protein)] + 0.918124 prot_G01295 => [FA0706] 4:1(2E)-acp [But-2-enoyl-(acyl-carrier-protein)] + H2O, water  (chloroplast)
   Genes: ATBla_1_5G18540

66. malonyl-CoA:[acyl-carrier-protein] S-malonyltransferase (reversible), EC 2.3.1.39, 2.3.1.85, 2.3.1.86, 2.3.1.-
   Malonyl-acyl-carrier-protein + CoA + 0.00561551 prot_G00486 => [FA0705] CoA 3:1;O2 [Malonyl-Coenzyme A] + holo-[acyl-carrier-protein]  (chloroplast)
   Genes: ATBla_1_2G29520

67. A-CoA carboxylase, EC 6.4.1.2
   Adenosine 5-triphosphate + [FA0705] CoA 2:0 [Acetyl coenzyme A] + Bicarbonate + 0.659072 prot_G00604 + 0.449511 prot_G01335 + 0.241417 prot_G01358 + 0.513437 prot_P56765 => Adenosine 5-diphosphate + Orthophosphate + H+, proton + [FA0705] CoA 3:1;O2 [Malonyl-Coenzyme A]  (chloroplast)
   Genes: ATBla_1_2G37200 and ATBla_1_5G24200 and ATBla_1_5G35700 and AtCg00500